One subsystem of ML_bin_25_pep (JianfengLiu1/Biohydrogen_GEMs_iMeta), a genome-scale metabolic model of an organism or community that the file does not name: 6 reactions and 2 genes.
The model file names no subsystems; reactions are grouped by the subsystem or pathway that their identifiers have in BiGG, VMH, KEGG or MetaCyc, so a group may be only a fragment of its pathway.

reaction | equation | compartment | EC | gene rule | PMID
Imidazolonepropionase | 4-Imidazolone-5-propanoate + H2O → N-Formimidoyl-L-glutamate | cytosol | 3.5.2.7 | ML_bin_25_GM002619 | -
O succinylhomoserine lyase  methanethiol | Methanethiol + O-Succinyl-L-homoserine → H+ + L-Methionine + Succinate | cytosol | 4.2.99.9 | - | -
L methionine R oxide  H2O2 | Hydrogen peroxide + L-Methionine → H2O + L methionine R oxide | cytosol | - | ML_bin_25_GM001562 | -
L methionine R oxide reductase  trdrd | L methionine R oxide + Reduced thioredoxin → H2O + L-Methionine + Oxidized thioredoxin | cytosol | - | ML_bin_25_GM001562 | -
Phosphoribosyl AMP cyclohydrolase | 1-(5-Phosphoribosyl)-AMP + H2O + H+ → 1-(5-Phosphoribosyl)-5-[(5-phosphoribosylamino)methylideneamino]imidazole-4-carboxamide | cytosol | 3.5.4.19 | - | -
Imidazoleglycerol phosphate dehydratase | D-erythro-1-(Imidazol-4-yl)glycerol 3-phosphate + H+ → H2O + 3-(Imidazol-4-yl)-2-oxopropyl phosphate | cytosol | 4.2.1.19 | - | -

Genes: ML_bin_25_GM002619, ML_bin_25_GM001562

Subsystem: Amino acids and related molecules